Cardiolipin Biosynthesis CL(19:iso/17:0cycw7/19:iso/17:0cycw7) (SMP0671539)

Organism: Escherichia coli DORA_B_14
Category: Metabolite Pathway / Metabolic
Propagated by homology from SMP0631095

Description
Phospholipids are membrane components in E. coli. The major phospholipids of E. coli are phosphatidylethanolamine, phosphatidylglycerol, and cardiolipin. All phospholipids contain sn-glycerol-3-phosphate esterified with fatty acids at the sn-1 and sn-2 positions. The reaction starts from a glycerone phosphate (dihydroxyacetone phosphate) produced in glycolysis. The glycerone phosphate is transformed into an sn-glycerol 3-phosphate (glycerol 3 phosphate) by NADPH-driven glycerol-3-phosphate dehydrogenase. sn-Glycerol 3-phosphate is transformed to a 1-acyl-sn-glycerol 3-phosphate (lysophosphatidic acid). This can be achieved by an sn-glycerol-3-phosphate acyltransferase that interacts either with a long-chain acyl-CoA or with an acyl-[acp]. The 1-acyl-sn-glycerol 3-phosphate is transformed into a 1,2-diacyl-sn-glycerol 3-phosphate (phosphatidic acid) through a 1-acylglycerol-3-phosphate O-acyltransferase. This compound is then converted into a CPD-diacylglycerol through a CTP phosphatidate cytididyltransferase. CPD-diacylglycerol can be transformed either into an L-1-phosphatidylserine or an L-1-phosphatidylglycerol-phosphate through a phosphatidylserine synthase or a phosphatidylglycerophosphate synthase, respectively. The L-1-phosphatidylserine transforms into L-1-phosphatidylethanolamine through a phosphatidylserine decarboxylase. On the other hand, L-1-phosphatidylglycerol-phosphate gets transformed into an L-1-phosphatidyl-glycerol through a phosphatidylglycerophosphatase. These 2 products combine to produce a cardiolipin and an ethanolamine. The L-1 phosphatidyl-glycerol can also interact with cardiolipin synthase resulting in a glycerol and a cardiolipin.

References
PMID 8041620, PMID 9278503, PMID 16738553, PMID 10074094, PMID 6251087, PMID 6997313